One subsystem of Leptolyngbya_sp.O-77 (paromita98/RECONSTRUCTION-OF-GENOME-SCALE-METABOLIC-MODEL), a genome-scale metabolic model of an organism or community that the file does not name: 57 reactions and 6 genes.

1. Dodecanoyl-[acyl-carrier protein]:malonyl-CoA C-acyltransferase(decarboxylating, oxoacyl- and enoyl-reducing), EC 1.3.1.9
   H+ + NADH + (2E)-Dodecenoyl-[acp] -> NAD + Dodecanoyl-ACP  (cytosol)
   Genes: NZ_AP017367_1_1185287_1186063 or NZ_AP017367_1_648663_650432

2. dodecanoyl-[acyl-carrier-protein]:malonyl-[acyl-carrier-protein] C-acyltransferase (decarboxylating), EC 2.3.1.179, 2.3.1.41
   H+ + Dodecanoyl-ACP + Malonyl-acyl-carrierprotein- -> CO2 + 3-oxotetradecanoyl-acp + ACP  (cytosol)
   Genes: NZ_AP017367_1_3902520_3903743 or NZ_AP017367_1_648663_650432 or NZ_AP017367_1_808403_807441

3. (3R)-3-Hydroxytetradecanoyl-[acyl-carrier-protein]:NADP+ oxidoreductase, EC 1.1.1.100
   NADP + HMA <-> H+ + NADPH + 3-oxotetradecanoyl-acp  (cytosol)
   Genes: NZ_AP017367_1_3282122_3281394 or NZ_AP017367_1_648663_650432

4. (3R)-3-Hydroxybutanoyl-[acyl-carrier-protein] hydro-lyase, EC 4.2.1.59, 4.2.1.58, 4.2.1.60, 4.2.1.61
   (R)-3-Hydroxybutanoyl-[acyl-carrier protein] -> H2O + But-2-enoyl-[acyl-carrier protein]  (cytosol)
   Genes: NZ_AP017367_1_259765_259325

5. Butyryl-[acyl-carrier protein]:malonyl-CoA C-acyltransferase(decarboxylating, oxoacyl- and enoyl-reducing), EC 1.3.1.9
   H+ + NADH + But-2-enoyl-[acyl-carrier protein] -> NAD + Butyryl-ACP  (cytosol)
   Genes: NZ_AP017367_1_1185287_1186063 or NZ_AP017367_1_648663_650432

6. butyryl-[acyl-carrier protein]:malonyl-[acyl-carrier-protein] C-acyltransferase (decarboxylating), EC 2.3.1.179, 2.3.1.41
   H+ + Butyryl-ACP + Malonyl-acyl-carrierprotein- -> CO2 + 3-Oxohexanoyl-[acp] + ACP  (cytosol)
   Genes: NZ_AP017367_1_3902520_3903743 or NZ_AP017367_1_648663_650432 or NZ_AP017367_1_808403_807441

7. (3R)-3-Hydroxyhexanoyl-[acyl-carrier-protein]:NADP+ oxidoreductase, EC 1.1.1.100
   NADP + D-3-Hydroxyhexanoyl-[acp] <-> H+ + NADPH + 3-Oxohexanoyl-[acp]  (cytosol)
   Genes: NZ_AP017367_1_3282122_3281394 or NZ_AP017367_1_648663_650432

8. 3-hydroxyacyl-[acyl-carrier-protein] dehydratase (n-C4:0), EC 4.2.1.59, 4.2.1.58, 4.2.1.60, 4.2.1.61
   (R)-3-Hydroxyacyl-[acyl-carrier protein] <-> H2O + But-2-enoyl-[acyl-carrier protein]  (cytosol)
   Genes: NZ_AP017367_1_259765_259325

9. (3R)-3-Hydroxybutanoyl-[acyl-carrier-protein] hydro-lyase, EC 2.3.1.86
   D-3-Hydroxyhexanoyl-[acp] <-> H2O + (2E)-Hexenoyl-[acp]  (cytosol)
   Genes: NZ_AP017367_1_259765_259325 or NZ_AP017367_1_648663_650432

10. Hexanoyl-[acyl-carrier protein]:malonyl-CoA C-acyltransferase(decarboxylating, oxoacyl- and enoyl-reducing), EC 1.3.1.9
   H+ + NADH + (2E)-Hexenoyl-[acp] -> NAD + Hexanoyl-ACP  (cytosol)
   Genes: NZ_AP017367_1_1185287_1186063 or NZ_AP017367_1_648663_650432

11. hexanoyl-[acyl-carrier protein]:malonyl-[acyl-carrier-protein] C-acyltransferase (decarboxylating), EC 2.3.1.179, 2.3.1.41
   H+ + Hexanoyl-ACP + Malonyl-acyl-carrierprotein- -> CO2 + 3-oxooctanoyl-acp + ACP  (cytosol)
   Genes: NZ_AP017367_1_3902520_3903743 or NZ_AP017367_1_648663_650432 or NZ_AP017367_1_808403_807441

12. (3R)-3-Hydroxyoctanoyl-[acyl-carrier-protein]:NADP+ oxidoreductase, EC 1.1.1.100
   NADP + (R)-3-Hydroxyoctanoyl-[acyl-carrier protein] <-> H+ + NADPH + 3-oxooctanoyl-acp  (cytosol)
   Genes: NZ_AP017367_1_3282122_3281394 or NZ_AP017367_1_648663_650432

13. (3R)-3-Hydroxypalmitoyl-[acyl-carrier-protein] hydro-lyase, EC 2.3.1.86
   R-3-hydroxypalmitoyl-acyl-carrierprotein- <-> H2O + (2E)-Hexadecenoyl-[acp]  (cytosol)
   Genes: NZ_AP017367_1_259765_259325 or NZ_AP017367_1_648663_650432

14. Hexadecanoyl-[acyl-carrier protein]:malonyl-CoA C-acyltransferase(decarboxylating, oxoacyl- and enoyl-reducing), EC 1.3.1.9
   H+ + NADH + (2E)-Hexadecenoyl-[acp] -> NAD + hexadecanoyl-acp  (cytosol)
   Genes: NZ_AP017367_1_1185287_1186063 or NZ_AP017367_1_648663_650432

15. trans hexadecenoyl-[acp] reductase, EC 1.3.1.9
   H+ + NADH + (2E)-Hexadecenoyl-[acp] -> NAD + Palmitoyl-ACP  (cytosol)
   Genes: NZ_AP017367_1_1185287_1186063

16. 3-oxoacyl-[acyl-carrier-protein] synthase (n-C18:0), EC 2.3.1.179, 2.3.1.41
   H+ + Malonyl-acyl-carrierprotein- + Palmitoyl-ACP -> CO2 + ACP + 3-Oxooctadecanoyl-[acyl-carrier protein]  (cytosol)
   Genes: NZ_AP017367_1_3902520_3903743

17. 3-oxoacyl-[acyl-carrier-protein] reductase (n-C18:0), EC 1.1.1.100
   H+ + NADPH + 3-Oxooctadecanoyl-[acyl-carrier protein] <-> NADP + R-3-Hydroxyoctadecanoyl-acyl-carrierprotein-  (cytosol)
   Genes: NZ_AP017367_1_3282122_3281394

18. 3-hydroxyacyl-[acyl-carrier-protein] dehydratase (n-C18:0), EC 4.2.1.59, 4.2.1.58, 4.2.1.60, 4.2.1.61
   R-3-Hydroxyoctadecanoyl-acyl-carrierprotein- -> H2O + trans-octadec-2-enoyl-[acyl-carrier protein]  (cytosol)
   Genes: NZ_AP017367_1_259765_259325

19. (3R)-3-Hydroxybutanoyl-[acyl-carrier-protein] hydro-lyase, EC 2.3.1.86
   (R)-3-Hydroxyoctanoyl-[acyl-carrier protein] -> H2O + (2E)-Octenoyl-[acp]  (cytosol)
   Genes: NZ_AP017367_1_259765_259325 or NZ_AP017367_1_648663_650432

20. Octanoyl-[acyl-carrier protein]:malonyl-CoA C-acyltransferase(decarboxylating, oxoacyl- and enoyl-reducing), EC 1.3.1.9
   H+ + NADH + (2E)-Octenoyl-[acp] -> NAD + Octanoyl-ACP  (cytosol)
   Genes: NZ_AP017367_1_1185287_1186063 or NZ_AP017367_1_648663_650432

21. Octanoyl-[acyl-carrier protein]:malonyl-[acyl-carrier-protein] C-acyltransferase (decarboxylating), EC 2.3.1.179, 2.3.1.41
   H+ + Octanoyl-ACP + Malonyl-acyl-carrierprotein- -> CO2 + 3-oxodecanoyl-acp + ACP  (cytosol)
   Genes: NZ_AP017367_1_3902520_3903743 or NZ_AP017367_1_648663_650432 or NZ_AP017367_1_808403_807441

22. (3R)-3-Hydroxydecanoyl-[acyl-carrier-protein]:NADP+ oxidoreductase, EC 1.1.1.100
   H+ + NADPH + 3-oxodecanoyl-acp -> NADP + (R)-3-Hydroxydecanoyl-[acyl-carrier protein]  (cytosol)
   Genes: NZ_AP017367_1_3282122_3281394 or NZ_AP017367_1_648663_650432

23. (3R)-3-Hydroxybutanoyl-[acyl-carrier-protein] hydro-lyase, EC 2.3.1.86
   (R)-3-Hydroxydecanoyl-[acyl-carrier protein] <-> H2O + (2E)-Decenoyl-[acp]  (cytosol)
   Genes: NZ_AP017367_1_259765_259325 or NZ_AP017367_1_648663_650432

24. Decanoyl-[acyl-carrier protein]:malonyl-CoA C-acyltransferase(decarboxylating, oxoacyl- and enoyl-reducing), EC 1.3.1.9
   H+ + NADH + (2E)-Decenoyl-[acp] -> NAD + Decanoyl-ACP  (cytosol)
   Genes: NZ_AP017367_1_1185287_1186063 or NZ_AP017367_1_648663_650432

25. Decanoyl-[acyl-carrier protein]:malonyl-[acyl-carrier-protein] C-acyltransferase (decarboxylating), EC 2.3.1.179, 2.3.1.41
   H+ + Decanoyl-ACP + Malonyl-acyl-carrierprotein- -> CO2 + 3-oxododecanoyl-acp + ACP  (cytosol)
   Genes: NZ_AP017367_1_3902520_3903743 or NZ_AP017367_1_648663_650432 or NZ_AP017367_1_808403_807441

26. (3R)-3-Hydroxydodecanoyl-[acyl-carrier-protein]:NADP+ oxidoreductase, EC 1.1.1.100
   NADP + D-3-Hydroxydodecanoyl-[acp] <-> H+ + NADPH + 3-oxododecanoyl-acp  (cytosol)
   Genes: NZ_AP017367_1_3282122_3281394 or NZ_AP017367_1_648663_650432

27. (3R)-3-Hydroxypalmitoyl-[acyl-carrier-protein] hydro-lyase, EC 2.3.1.86
   HMA <-> H2O + (2E)-Tetradecenoyl-[acp]  (cytosol)
   Genes: NZ_AP017367_1_259765_259325 or NZ_AP017367_1_648663_650432

28. Tetradecanoyl-[acyl-carrier protein]:malonyl-CoA C-acyltransferase(decarboxylating, oxoacyl- and enoyl-reducing), EC 1.3.1.9
   H+ + NADH + (2E)-Tetradecenoyl-[acp] -> NAD + Myristoyl-ACP  (cytosol)
   Genes: NZ_AP017367_1_1185287_1186063 or NZ_AP017367_1_648663_650432

29. Tetradecanoyl-[acyl-carrier protein]:malonyl-[acyl-carrier-protein] C-acyltransferase (decarboxylating), EC 2.3.1.179, 2.3.1.41
   H+ + Myristoyl-ACP + Malonyl-acyl-carrierprotein- -> CO2 + 3-oxohexadecanoyl-acp + ACP  (cytosol)
   Genes: NZ_AP017367_1_3902520_3903743 or NZ_AP017367_1_648663_650432 or NZ_AP017367_1_808403_807441

30. (3R)-3-Hydroxypalmitoyl-[acyl-carrier-protein]:NADP+ oxidoreductase, EC 1.1.1.100
   NADP + R-3-hydroxypalmitoyl-acyl-carrierprotein- <-> H+ + NADPH + 3-oxohexadecanoyl-acp  (cytosol)
   Genes: NZ_AP017367_1_3282122_3281394 or NZ_AP017367_1_648663_650432

31. (3R)-3-Hydroxybutanoyl-[acyl-carrier protein]:NADP+ oxidoreductase, EC 1.1.1.100
   NADP + (R)-3-Hydroxybutanoyl-[acyl-carrier protein] <-> H+ + NADPH + Acetoacetyl-ACP  (cytosol)
   Genes: NZ_AP017367_1_3282122_3281394 or NZ_AP017367_1_648663_650432

32. acyl-[acyl-carrier-protein]:NAD+ oxidoreductase, EC 1.3.1.9
   H+ + NADH + trans-2,3-Dehydroacyl-[acyl-carrier protein] -> NAD + Acyl-[acyl-carrier protein]  (cytosol)
   Genes: NZ_AP017367_1_1185287_1186063

33. (3R)-3-Hydroxypalmitoyl-[acyl-carrier protein] hydro-lyase, EC 4.2.1.59, 4.2.1.58, 4.2.1.60, 4.2.1.61
   R-3-hydroxypalmitoyl-acyl-carrierprotein- <-> H2O + 2-Hexadecenoyl-[acyl-carrier protein]  (cytosol)
   Genes: NZ_AP017367_1_259765_259325

34. rxn07579, EC 1.3.1.9
   H+ + NADH + (2E)-Octadecenoyl-[acp] -> NAD + Stearoyl-[acyl-carrier protein]  (cytosol)
   Genes: NZ_AP017367_1_1185287_1186063

35. 3-oxoacyl-[acyl-carrier-protein] synthase (n-C12:1), EC 2.3.1.179, 2.3.1.41
   H+ + Malonyl-acyl-carrierprotein- + cis-dec-3-enoyl-[acyl-carrier protein] -> CO2 + ACP + 3-oxo-cis-dodec-5-enoyl-[acyl-carrier protein]  (cytosol)
   Genes: NZ_AP017367_1_3902520_3903743

36. 3-oxoacyl-[acyl-carrier-protein] reductase (n-C12:1), EC 1.1.1.100
   H+ + NADPH + 3-oxo-cis-dodec-5-enoyl-[acyl-carrier protein] <-> NADP + (R)-3-hydroxy-cis-dodec-5-enoyl-[acyl-carrier protein]  (cytosol)
   Genes: NZ_AP017367_1_3282122_3281394

37. 3-hydroxyacyl-[acyl-carrier-protein] dehydratase (n-C12:1), EC 4.2.1.59, 4.2.1.58, 4.2.1.60, 4.2.1.61
   (R)-3-hydroxy-cis-dodec-5-enoyl-[acyl-carrier protein] -> H2O + trans-3-cis-5-dodecenoyl-[acyl-carrier protein]  (cytosol)
   Genes: NZ_AP017367_1_259765_259325

38. enoyl-[acyl-carrier-protein] reductase (NADH) (n-C12:1), EC 1.3.1.9
   H+ + NADH + trans-3-cis-5-dodecenoyl-[acyl-carrier protein] <-> NAD + cis-dodec-5-enoyl-[acyl-carrier protein]  (cytosol)
   Genes: NZ_AP017367_1_1185287_1186063

39. 3-oxoacyl-[acyl-carrier-protein] synthase (n-C14:1), EC 2.3.1.179, 2.3.1.41
   H+ + Malonyl-acyl-carrierprotein- + cis-dodec-5-enoyl-[acyl-carrier protein] -> CO2 + ACP + 3-oxo-cis-myristol-7-eoyl-[acyl-carrier protein]  (cytosol)
   Genes: NZ_AP017367_1_3902520_3903743

40. 3-oxoacyl-[acyl-carrier-protein] reductase (n-C14:1), EC 1.1.1.100
   H+ + NADPH + 3-oxo-cis-myristol-7-eoyl-[acyl-carrier protein] <-> NADP + (R)-3-hydroxy-cis-myristol-7-eoyl-[acyl-carrier protein]  (cytosol)
   Genes: NZ_AP017367_1_3282122_3281394

41. 3-hydroxyacyl-[acyl-carrier-protein] dehydratase (n-C14:1), EC 4.2.1.59, 4.2.1.58, 4.2.1.60, 4.2.1.61
   (R)-3-hydroxy-cis-myristol-7-eoyl-[acyl-carrier protein] -> H2O + trans-3-cis-7-myristoleoyl-[acyl-carrier protein]  (cytosol)
   Genes: NZ_AP017367_1_259765_259325

42. enoyl-[acyl-carrier-protein] reductase (NADH) (n-C14:1), EC 1.3.1.9
   H+ + NADH + trans-3-cis-7-myristoleoyl-[acyl-carrier protein] <-> NAD + Tetradecenoyl-ACP  (cytosol)
   Genes: NZ_AP017367_1_1185287_1186063

43. 3-oxoacyl-[acyl-carrier-protein] synthase (n-C16:1), EC 2.3.1.179, 2.3.1.41
   H+ + Malonyl-acyl-carrierprotein- + Tetradecenoyl-ACP -> CO2 + ACP + 3-oxo-cis-palm-9-eoyl-[acyl-carrier protein]  (cytosol)
   Genes: NZ_AP017367_1_3902520_3903743

44. 3-oxoacyl-[acyl-carrier-protein] reductase (n-C16:1), EC 1.1.1.100
   H+ + NADPH + 3-oxo-cis-palm-9-eoyl-[acyl-carrier protein] <-> NADP + (R)-3-hydroxy-cis-palm-9-eoyl-[acyl-carrier protein]  (cytosol)
   Genes: NZ_AP017367_1_3282122_3281394

45. 3-hydroxyacyl-[acyl-carrier-protein] dehydratase (n-C16:1), EC 4.2.1.59, 4.2.1.58, 4.2.1.60, 4.2.1.61
   (R)-3-hydroxy-cis-palm-9-eoyl-[acyl-carrier protein] -> H2O + trans-3-cis-9-palmitoleoyl-[acyl-carrier protein]  (cytosol)
   Genes: NZ_AP017367_1_259765_259325

46. enoyl-[acyl-carrier-protein] reductase (NADH) (n-C16:1), EC 1.3.1.9
   H+ + NADH + trans-3-cis-9-palmitoleoyl-[acyl-carrier protein] <-> NAD + Hexadecenoyl-ACP  (cytosol)
   Genes: NZ_AP017367_1_1185287_1186063

47. 3-oxoacyl-[acyl-carrier-protein] synthase (n-C18:1), EC 2.3.1.179, 2.3.1.41
   H+ + Malonyl-acyl-carrierprotein- + Hexadecenoyl-ACP -> CO2 + ACP + 3-oxo-cis-vacc-11-enoyl-[acyl-carrier protein]  (cytosol)
   Genes: NZ_AP017367_1_3902520_3903743

48. 3-oxoacyl-[acyl-carrier-protein] reductase (n-C18:1), EC 1.1.1.100
   H+ + NADPH + 3-oxo-cis-vacc-11-enoyl-[acyl-carrier protein] <-> NADP + (R)-3-hydroxy-cis-vacc-11-enoyl-[acyl-carrier protein]  (cytosol)
   Genes: NZ_AP017367_1_3282122_3281394

49. 3-hydroxyacyl-[acyl-carrier-protein] dehydratase (n-C18:1), EC 4.2.1.59, 4.2.1.58, 4.2.1.60, 4.2.1.61
   (R)-3-hydroxy-cis-vacc-11-enoyl-[acyl-carrier protein] -> H2O + trans-3-cis-11-vacceoyl-[acyl-carrier protein]  (cytosol)
   Genes: NZ_AP017367_1_259765_259325

50. enoyl-[acyl-carrier-protein] reductase (NADH) (n-C18:1), EC 1.3.1.9
   H+ + NADH + trans-3-cis-11-vacceoyl-[acyl-carrier protein] <-> NAD + Octadecenoyl-ACP  (cytosol)
   Genes: NZ_AP017367_1_1185287_1186063

51. b-ketoacyl synthetase (Iso-C14:0), EC 2.3.1.179, 2.3.1.41
   12 H+ + 8 NADPH + 4 Malonyl-acyl-carrierprotein- + Iso-C6:0 ACP -> 4 H2O + 4 CO2 + 8 NADP + 4 ACP + Iso-C14:0 ACP  (cytosol)
   Genes: NZ_AP017367_1_3902520_3903743

52. b-ketoacyl synthetase (Iso-C15:0), EC 2.3.1.179, 2.3.1.41
   12 H+ + 8 NADPH + 4 Malonyl-acyl-carrierprotein- + Iso-C7:0 ACP -> 4 H2O + 4 CO2 + 8 NADP + 4 ACP + iso-C15:0 ACP  (cytosol)
   Genes: NZ_AP017367_1_3902520_3903743

53. b-ketoacyl synthetase (C15:0), EC 2.3.1.179, 2.3.1.41
   15 H+ + 10 NADPH + 5 Malonyl-acyl-carrierprotein- + Fatty Acid (n-C5:0 ACP) -> 5 H2O + 5 CO2 + 10 NADP + 5 ACP + pentadecanoyl-ACP (n-C15:0ACP)  (cytosol)
   Genes: NZ_AP017367_1_3902520_3903743

54. b-ketoacyl synthetase (Iso-C16:0), EC 2.3.1.179, 2.3.1.41
   15 H+ + 10 NADPH + 5 Malonyl-acyl-carrierprotein- + Iso-C6:0 ACP -> 5 H2O + 5 CO2 + 10 NADP + 5 ACP + Iso-C16:0 ACP  (cytosol)
   Genes: NZ_AP017367_1_3902520_3903743

55. b-ketoacyl synthetase (C17:0), EC 2.3.1.179, 2.3.1.41
   18 H+ + 12 NADPH + 6 Malonyl-acyl-carrierprotein- + Fatty Acid (n-C5:0 ACP) -> 6 H2O + 6 CO2 + 12 NADP + 6 ACP + heptadecanoyl-ACP (n-C17:0ACP)  (cytosol)
   Genes: NZ_AP017367_1_3902520_3903743

56. MALONYL-ACPDECARBOX-RXN, EC 2.3.1.179, 2.3.1.41
   H+ + Malonyl-acyl-carrierprotein- -> CO2 + Acetyl-ACP  (cytosol)
   Genes: NZ_AP017367_1_3902520_3903743

57. Acyl-[acyl-carrier-protein]:malonyl-[acyl-carrier-protein] C-acyltransferase (decarboxylating), EC 2.3.1.179, 2.3.1.41
   H+ + Malonyl-acyl-carrierprotein- + Acetyl-ACP -> CO2 + Acetoacetyl-ACP + ACP  (cytosol)
   Genes: NZ_AP017367_1_3902520_3903743 or NZ_AP017367_1_648663_650432 or NZ_AP017367_1_808403_807441

Subsystem: oleate biosynthesis IV (anaerobic)